One subsystem of Leptolyngbya_sp.O-77 (paromita98/RECONSTRUCTION-OF-GENOME-SCALE-METABOLIC-MODEL), a genome-scale metabolic model of an organism or community that the file does not name: 8 reactions and 2 genes.

1. 5,6-Dihydrouracil amidohydrolase, EC 3.5.2.2
   H2O + Hydrouracil → H+ + 3-Ureidopropanoate  (cytosol)
   Genes: NZ_AP017367_1_5195786_5197111

2. N-Carbamoyl-beta-alanine amidohydrolase, EC 3.5.1.6
   H2O + 2 H+ + 3-Ureidopropanoate → CO2 + NH3 + beta-Alanine  (cytosol)
   Genes: NZ_AP017367_1_1977364_1978146

3. 5,6-Dihydrothymine amidohydrolase, EC 3.5.2.2
   H2O + Dihydrothymine ⇌ H+ + 3-Ureidoisobutyrate  (cytosol)
   Genes: NZ_AP017367_1_5195786_5197111

4. 3-Ureidoisobutyrate amidohydrolase, EC 3.5.1.6
   H2O + 2 H+ + 3-Ureidoisobutyrate → CO2 + NH3 + 3-Aminoisobutanoate  (cytosol)
   Genes: NZ_AP017367_1_1977364_1978146

5. 3-Ureidoisobutyrate amidohydrolase, EC 3.5.1.6
   H2O + 2 H+ + 3-Ureidoisobutyrate → CO2 + NH3 + D-3-Amino-isobutanoate  (cytosol)
   Genes: NZ_AP017367_1_1977364_1978146

6. 3-Ureidoisobutyrate amidohydrolase, EC 3.5.1.6
   H2O + 2 H+ + 3-Ureidoisobutyrate → CO2 + NH3 + L-3-Amino-isobutyrate  (cytosol)
   Genes: NZ_AP017367_1_1977364_1978146

7. 5,6-dihydro-5-fluorouracil amidohydrolase, EC 3.5.2.2
   H2O + 5-Fluorodihydrouracil ⇌ H+ + 2-Fluoro-3-ureidopropionic acid  (cytosol)
   Genes: NZ_AP017367_1_5195786_5197111

8. alpha-fluoro-beta-ureidopropionic acid amidohydrolase, EC 3.5.1.6
   H2O + 2 H+ + 2-Fluoro-3-ureidopropionic acid → CO2 + NH3 + alpha-Fluoro-beta-alanine  (cytosol)
   Genes: NZ_AP017367_1_1977364_1978146

Subsystem: thymine degradation